1535.0 (lanl/friendlyNets): One carbon pool by folate
Organism: [Clostridium] leptum
9 reactions and 6 genes.
The model file names no subsystems; reactions are grouped by the subsystem or pathway that their identifiers have in BiGG, VMH, KEGG or MetaCyc, so a group may be only a fragment of its pathway.

1. 5-methyltetrahydrofolate:NADP+ oxidoreductase, EC 1.5.1.20
   NADP + 5-Methyltetrahydrofolate <=> NADPH + 5-10-Methylenetetrahydrofolate + H+  (cytosol)
   Genes: WP_117755697.1

2. 5,10-methylenetetrahydrofolate:NADP+ oxidoreductase, EC 1.5.1.5
   NADP + 5-10-Methylenetetrahydrofolate <=> 5-10-Methenyltetrahydrofolate + NADPH  (cytosol)
   Genes: WP_117755630.1

3. 5,10-Methenyltetrahydrofolate 5-hydrolase(decyclizing), EC 3.5.4.9
   H2O + 5-10-Methenyltetrahydrofolate <=> H+ + 10-Formyltetrahydrofolate  (cytosol)
   Genes: WP_117755630.1

4. rxn03005, EC 2.1.2.2
   N-Formyl-GAR + 2 H+ + Tetrahydrofolate <=> GAR + H2O + 5-10-Methenyltetrahydrofolate  (cytosol)
   Genes: WP_003530808.1

5. S-Aminomethyldihydrolipoylprotein:(6S)-tetrahydrofolate aminomethyltransferase (ammonia-forming), EC 2.1.2.10
   H2O + 5-10-Methenyltetrahydrofolate <=> H+ + 5-Formyltetrahydrofolate  (cytosol)
   Genes: WP_022236781.1

6. 5-Formyltetrahydrofolate cyclo-ligase (ADP-forming), EC 6.3.3.2
   5-Formyltetrahydrofolate + ATP => ADP + Phosphate + 5-10-Methenyltetrahydrofolate  (cytosol)
   Genes: WP_117755443.1

7. Dihydrofolate:NADP+ oxidoreductase, EC 1.5.1.3
   Folate + NADPH + H+ => NADP + Dihydrofolate  (cytosol)

8. 5,6,7,8-Tetrahydrofolate:NADP+ oxidoreductase, EC 1.5.1.3
   NADPH + H+ + Dihydrofolate => NADP + Tetrahydrofolate  (cytosol)

9. Formate:tetrahydrofolate ligase (ADP-forming), EC 6.3.4.3
   ATP + Formate + Tetrahydrofolate => ADP + Phosphate + 10-Formyltetrahydrofolate  (cytosol)
   Genes: WP_044929132.1